# De Novo Triacylglycerol Biosynthesis TG(20:3(5Z,8Z,11Z)/22:5(4Z,7Z,10Z,13Z,16Z)/22:5(4Z,7Z,10Z,13Z,16Z)) (SMP0091955, PW092976)

Organism: Rattus norvegicus
Category: Metabolic

## Reactions and transport
1. NADH + Dihydroxyacetone phosphate + Hydrogen Ion => NAD + Glycerol 3-phosphate; catalyst: Glycerol-3-phosphate dehydrogenase [NAD(+)], cytoplasmic (Gpd1l)
2. Meadoyl-CoA + Glycerol 3-phosphate => Coenzyme A + LPA(20:3(5Z,8Z,11Z)/0:0); catalyst: Glycerol-3-phosphate acyltransferase 2, mitochondrial (Gpat2)
3. Transport: LPA(20:3(5Z,8Z,11Z)/0:0) [Mitochondrial Outer Membrane] => LPA(20:3(5Z,8Z,11Z)/0:0) [Endoplasmic Reticulum Membrane]
4. Osbondoyl-CoA + LPA(20:3(5Z,8Z,11Z)/0:0) => Coenzyme A + PA(20:3(5Z,8Z,11Z)/22:5(4Z,7Z,10Z,13Z,16Z)); catalyst: 1-acylglycerol-3-phosphate O-acyltransferase 1
5. Water + PA(20:3(5Z,8Z,11Z)/22:5(4Z,7Z,10Z,13Z,16Z)) => DG(20:3(5Z,8Z,11Z)/22:5(4Z,7Z,10Z,13Z,16Z)/0:0) + Phosphate; catalyst: Lipin 2
6. Osbondoyl-CoA + DG(20:3(5Z,8Z,11Z)/22:5(4Z,7Z,10Z,13Z,16Z)/0:0) => Coenzyme A + TG(20:3(5Z,8Z,11Z)/22:5(4Z,7Z,10Z,13Z,16Z)/22:5(4Z,7Z,10Z,13Z,16Z)); catalyst: Diacylglycerol O-acyltransferase (Dgat1)

## Linked pathways
Glycolysis via Dihydroxyacetone phosphate

## Proteins
Glycerol-3-phosphate dehydrogenase [NAD(+)] (Gpd1l, D3ZAP9); Glycerol-3-phosphate acyltransferase 2, mitochondrial (Gpat2, D3ZI76); 1-acylglycerol-3-phosphate O-acyltransferase 1; Lipin 2; Diacylglycerol O-acyltransferase 1 (Dgat1, Q9ERM3)

## Metabolites
Coenzyme A; DG(20:3(5Z,8Z,11Z)/22:5(4Z,7Z,10Z,13Z,16Z)/0:0); Dihydroxyacetone phosphate; Glycerol 3-phosphate; Hydrogen Ion; LPA(20:3(5Z,8Z,11Z)/0:0); Meadoyl-CoA; NAD; NADH; Osbondoyl-CoA; PA(20:3(5Z,8Z,11Z)/22:5(4Z,7Z,10Z,13Z,16Z)); Phosphate; TG(20:3(5Z,8Z,11Z)/22:5(4Z,7Z,10Z,13Z,16Z)/22:5(4Z,7Z,10Z,13Z,16Z)); Water

## Summary
A triglyceride (TG, triacylglycerol, TAG, or triacylglyceride) is an ester derived from glycerol and three fatty acids. Triglycerides are the main constituents of body fat in humans and other animals, as well as vegetable fat. They are also present in the blood to enable the bidirectional transference of adipose fat and blood glucose from the liver, and are a major component of human skin oils (Wikipedia). De novo biosynthesis of triglycerides is also known as the phosphatidic acid pathway, and it is mainly associated with the liver and adipose tissue. All membrane-localized enzymes are coloured dark green in the image. First, dihydroxyacetone phosphate (or glycerone phosphate) from glycolysis is used by the cytosolic enzyme glycerol-3-phosphate dehydrogenase [NAD(+)] to synthesize sn-glycerol 3-phosphate. Second, the mitochondrial outer membrane enzyme glycerol-3-phosphate acyltransferase esterifies an acyl-group to the sn-1 position of sn-glycerol 3-phosphate to form 1-acyl-sn-glycerol 3-phosphate (lysophosphatidic acid or LPA). The next three steps are localized to the endoplasmic reticulum membrane. The enzyme 1-acyl-sn-glycerol-3-phosphate acyltransferase converts LPA into phosphatidic acid (1,2-diacyl-sn-glycerol 3-phosphate) by esterifying an acyl-group to the sn-2 position of the glycerol backbone. Next, magnesium-dependent phosphatidate phosphatase catalyzes the conversion of phosphatidic acid into diacylglycerol. Last, the enzyme diacylglycerol O-acyltransferase synthesizes triacylglycerol from diacylglycerol and a fatty acyl-CoA.